One subsystem of AGORA2 Bacillus subtilis subsp spizizenii DV1 B 1, a genome-scale metabolic model of Bacillus subtilis subsp spizizenii DV1 B 1, version 2.01: 27 reactions and 33 genes.

- O-Acetyl-L-homoserine + Reduced thioredoxin + thiosulfate(2-) ⇌ Acetate + H+ + L-homocysteine + Sulfite + Oxidized thioredoxin in the cytosol. O-Acetyl-L-homoserine acetate-lyase (EC 2.5.1.49), encoded by GYQ_RS0106630. MetaNetX MNXR93985.
- O-Acetyl-L-serine + Reduced thioredoxin + thiosulfate(2-) ⇌ Acetate + L-cysteine + H+ + Sulfite + Oxidized thioredoxin in the cytosol. cysteine synthase (Thiosulfate) (EC 2.5.1.47), encoded by GYQ_RS0115080 or GYQ_RS0100385. MetaNetX MNXR82091.
- L-cysteine + H2O → Hydrogen sulfide + Ammonium + Pyruvate in the cytosol. Cysteine Desulfhydrase (EC 4.4.1.1), encoded by GYQ_RS0113765 or (GYQ_RS0106635 or GYQ_RS0115940). MetaNetX MNXR82085.
- O-Acetyl-L-serine + Hydrogen sulfide → Acetate + L-cysteine + H+ in the cytosol. cysteine synthase (EC 2.5.1.47), encoded by 1051503.3.2708_8.peg or 1051503.3.2976_5.peg or 1051503.3.67_5.peg. MetaNetX MNXR30965.
- O-Acetyl-L-homoserine + L-cysteine → Acetate + L-cystathionine + H+ in the cytosol. O-Acetyl-L-homoserine succinate-lyase (adding cysteine) (EC 2.5.1.48), encoded by 1051503.3.1281.peg. MetaNetX MNXR79604.
- L-cystathionine + H2O → 2-Oxobutanoate + L-cysteine + Ammonium in the cytosol. Cystathionine G-Lyase (EC 4.4.1.1), encoded by GYQ_RS0113765. Rhea 14008; KEGG R01001; MetaNetX MNXR97012.
- H2O + O-Succinyl-L-homoserine ⇌ 2-Oxobutanoate + H+ + Ammonium + Succinate in the cytosol. O-succinylhomoserine lyase (elimination), reversible (EC 4.2.99.9), encoded by GYQ_RS0106630. MetaNetX MNXR84197.
- L-cysteine + O-Succinyl-L-homoserine ⇌ L-cystathionine + H+ + Succinate in the cytosol. O-succinylhomoserine lyase reversible (EC 4.2.99.9), encoded by GYQ_RS0106630. MetaNetX MNXR15065.
- L-cystathionine + H2O → L-homocysteine + Ammonium + Pyruvate in the cytosol. cystathionine b-lyase (EC 4.4.1.8), encoded by 1051503.3.1282_18.peg. MetaNetX MNXR93712.
- L-homocysteine + L-serine → L-cystathionine + H2O in the cytosol. Cystathionine Beta-Synthase (EC 4.2.1.22), encoded by 1051503.3.2708_8.peg or 1051503.3.2976_5.peg or 1051503.3.67_5.peg. Rhea 10115; KEGG R01290; MetaNetX MNXR97019.
- S-Adenosyl-L-methionine + L-homocysteine → S-Adenosyl-L-homocysteine + H+ + L-methionine in the cytosol. homocysteine S-methyltransferase (EC 2.1.1.10), encoded by 1051503.3.299.peg. MetaNetX MNXR2929.
- 5 Methyltetrahydropteroyltri L glutamate + S-Adenosyl-L-homocysteine + H+ ⇌ S-Adenosyl-L-methionine + Tetrahydropteroyltri L glutamate in the cytosol. Methyltransferase (EC 2.1.1.-), encoded by GYQ_RS0107410. MetaNetX MNXR29256.
- S-Adenosyl-L-methionine + DNA cytosine → S-Adenosyl-L-homocysteine + DNA 5-methylcytosine + H+ in the cytosol. S-Adenosyl-L-methionine DNA cytosine-5--methyltransferase, encoded by GYQ_RS0113780. MetaNetX MNXR59724.
- S-Adenosyl-L-homocysteine + H2O ⇌ Adenine + S-Ribosyl-L-homocysteine in the cytosol. S-adenosylhomocysteine nucleosidase reversible (EC 3.2.2.9), encoded by GYQ_RS0113775 and GYQ_RS0113775. MetaNetX MNXR579.
- S-Ribosyl-L-homocysteine → 4,5-dihydroxy-2,3-pentanedione + L-homocysteine in the cytosol. S-ribosylhomocysteine cleavage enzyme (EC 4.4.1.21), encoded by GYQ_RS0115440. MetaNetX MNXR4623.
- L-homocysteine + S-Methyl-L-methionine → H+ + 2 L-methionine in the cytosol. Homocysteine Methyltransferase (EC 2.1.1.10), encoded by GYQ_RS0101665. MetaNetX MNXR2930.
- ATP + H2O + L-methionine → S-Adenosyl-L-methionine + phosphate + Diphosphate in the cytosol. Methionine Adenosyltransferase (EC 2.5.1.6), encoded by GYQ_RS0115380. Rhea 21083; KEGG R00177; MetaNetX MNXR101407.
- L-Methionine Sulfoxide + Reduced thioredoxin ⇌ H2O + L-methionine + Oxidized thioredoxin in the cytosol. L-methionine-S-oxide reductase, reversible (EC 1.8.4.13, 1.8.4.14), encoded by GYQ_RS0110770. MetaNetX MNXR83306.
- 5 Methyltetrahydropteroyltri L glutamate + L-homocysteine → L-methionine + Tetrahydropteroyltri L glutamate in the cytosol. 5 methyltetrahydropteroyltriglutamate homocysteine S methyltransferase (EC 2.1.1.14), encoded by 1051503.3.1434_18.peg or 1051503.3.3966_20.peg or 1051503.3.3967_20.peg. MetaNetX MNXR7613.
- 2-Hydroxy-3-keto-5-methylthiopentenyl-1-phosphate → 2,3-diketo-5-methylthio-1-phosphopentane in the cytosol. 2-Hydroxy-3-keto-5-methylthiopentenyl-1-phosphate isomerase (EC 5.3.2.5), encoded by GYQ_RS0107640. MetaNetX MNXR20759.
- 2,3-diketo-5-methylthio-1-phosphopentane + H2O → 1,2-Dihydroxy-5-(Methylthio)Pent-1-En-3-One + H+ + phosphate in the cytosol. Acireductone Synthase (Homo Sapiens), encoded by GYQ_RS0107645. MetaNetX MNXR71471.
- 1,2-Dihydroxy-5-(Methylthio)Pent-1-En-3-One + O2 → 2-keto-4-methylthiobutyrate + Formate + H+ in the cytosol. Acireductone Dixoygenase 1 (Homo Sapiens), encoded by GYQ_RS0107655. MetaNetX MNXR81721.
- 2-keto-4-methylthiobutyrate + L-glutamate → 2-Oxoglutarate + L-methionine in the cytosol. 2-keto-4-methylthiobutyrate transamination (EC 2.6.1.5, 2.6.1.57), encoded by GYQ_RS0107635. KEGG R07396; MetaNetX MNXR95923.
- L-homoserine + Succinyl-CoA → CoA + O-Succinyl-L-homoserine in the cytosol. homoserine O-succinyltransferase (EC 2.3.1.46), encoded by 1051503.3.2143.peg. MetaNetX MNXR3051.
- Phosphoadenosine phosphosulfate + Reduced thioredoxin → 2 H+ + adenosine 3,5-bismonophosphate(4-) + Sulfite + Oxidized thioredoxin in the cytosol. RE3009C, encoded by (GYQ_RS0106090 or GYQ_RS0108695) and (GYQ_RS0108695 or GYQ_RS0106090). MetaNetX MNXR83571.
- Acetyl-CoA + L-serine → O-Acetyl-L-serine + CoA in the cytosol. Serine acetyltransferase (EC 2.3.1.30), encoded by 1051503.3.1547_3.peg or 1051503.3.87_1.peg. MetaNetX MNXR4808.
- L-serine → Ammonium + Pyruvate in the cytosol. L-Serine Ammonia-Lyase Ec:4.3.1.17, encoded by GYQ_RS0108835 and GYQ_RS0108840. MetaNetX MNXR84190.

Subsystem: Methionine and cysteine metabolism